One subsystem of B. Blattela germanica iCG238 (domvie/RobustQ), a genome-scale metabolic model of an organism or community that the file does not name: 7 reactions and 7 genes.

1. Sulfate adenyltransferase, EC 2.7.7.4
   ATP C10H12N5O13P3 + GTP C10H12N5O14P3 + H2O + Sulfate <-> Adenosine 5'-phosphosulfate + GDP C10H12N5O11P2 + Phosphate + Diphosphate  (cytosol)
   Genes: BLBBGE_275 and BLBBGE_274

2. adenylyl-sulfate kinase, EC 2.7.1.25
   Adenosine 5'-phosphosulfate + ATP C10H12N5O13P3 -> ADP C10H12N5O10P2 + H+ + 3'-Phosphoadenylyl sulfate  (cytosol)
   Genes: BLBBGE_275

3. phosphoadenylyl-sulfate reductase (thioredoxin), EC 1.8.4.8
   3'-Phosphoadenylyl sulfate + Reduced thioredoxin -> 2 H+ + Adenosine 3',5'-bisphosphate + Sulfite + Oxidized thioredoxin  (cytosol)
   Genes: BLBBGE_273

4. _3',5'-bisphosphate nucleotidase, EC 3.1.3.7
   H2O + Adenosine 3',5'-bisphosphate -> AMP C10H12N5O7P + Phosphate  (cytosol)

5. sulfite reductase (NADPH2), EC 1.8.2.2
   5 H+ + 3 Nicotinamide adenine dinucleotide phosphate - reduced + Sulfite <-> 3 H2O + Hydrogen sulfide + 3 Nicotinamide adenine dinucleotide phosphate  (cytosol)
   Genes: BLBBGE_279 and BLBBGE_280

6. cysteine synthase, EC 2.5.1.47, 2.5.1.65
   O-Acetyl-L-serine + Hydrogen sulfide -> Acetate + cys-L + H+  (cytosol)
   Genes: BLBBGE_277

7. serine O-acetyltransferase, EC 2.3.1.30
   Acetyl-CoA + ser-L <-> O-Acetyl-L-serine + Coenzyme A  (cytosol)
   Genes: BLBBGE_276

Subsystem: Cysteine Metabolism